Phenylalanine metabolism in Lactiplantibacillus plantarum
Subsystem of Lactobacillus plantarum strain SF15C (Tjmoutinho/Lactobacillus), a genome-scale metabolic model of Lactiplantibacillus plantarum. It holds 3 reactions and 4 genes.
The model file names no subsystems; reactions are grouped by the subsystem or pathway that their identifiers have in BiGG, VMH, KEGG or MetaCyc, so a group may be only a fragment of its pathway.

- H2O + H+ + 2-Phenylacetamide <-> NH3 + PACT in the cytosol. 2-phenylacetamide amidohydrolase (EC 3.5.1.4), encoded by 1590_._595_._peg_._1363.
- NAD + CoA + Acetaldehyde <-> NADH + Acetyl-CoA + H+ in the cytosol. acetaldehyde:NAD+ oxidoreductase (CoA-acetylating) (EC 1.2.1.10), encoded by 1590_._595_._peg_._1492 or 1590_._595_._peg_._2313.
- 2-Oxoglutarate + L-Phenylalanine <-> L-Glutamate + Phenylpyruvate in the cytosol. L-Phenylalanine:2-oxoglutarate aminotransferase (EC 2.6.1.1, 2.6.1.5, 2.6.1.57), encoded by 1590_._595_._peg_._896.

Genes: 1590_._595_._peg_._1363, 1590_._595_._peg_._1492, 1590_._595_._peg_._2313, 1590_._595_._peg_._896